AGORA2 Staphylococcus aureus subsp aureus str JKD6008: Fatty acid synthesis
Organism: Staphylococcus aureus subsp aureus str JKD6008
124 reactions and 10 genes.

1. 2-methylpropionyl-ACPmalonyl-[acyl-carrier-protein] C-acyltransferase (decarboxylating) (3OAS2M3), EC 2.3.1.41
   2-methylpropionyl-ACP,isobutyryl-ACP + H+ + Malonyl-[acyl-carrier protein] => 4-methyl-3-oxo-pentanoyl-ACP + acyl carrier protein + CO2  (cytosol)
   Genes: SAA6008_RS04950 and SAA6008_RS04945

2. 4-methyl-3-oxo-pentanoyl-ACPNADP+ oxidoreductase (3OAR4M5), EC 1.1.1.100
   4-methyl-3-oxo-pentanoyl-ACP + H+ + NADPH <=> 4-methyl-3-hydroxy-pentanoyl-ACP + NADP+  (cytosol)
   Genes: SAA6008_RS06260

3. 3-methylbutanoyl-ACPmalonyl-[acyl-carrier-protein] C-acyltransferase (decarboxylating) (3OAS3M4), EC 2.3.1.41
   3-methylbutanoyl-ACP,isovaleryl-ACP + H+ + Malonyl-[acyl-carrier protein] => 5-methyl-3-oxo-hexanoyl-ACP + acyl carrier protein + CO2  (cytosol)
   Genes: SAA6008_RS04945 and SAA6008_RS04950

4. 5-methyl-3-oxo-hexanoyl-ACPNADP+ oxidoreductase (3OAR5M6), EC 1.1.1.100
   5-methyl-3-oxo-hexanoyl-ACP + H+ + NADPH <=> 5-methyl-3-hydroxy-hexanoyl-ACP + NADP+  (cytosol)
   Genes: SAA6008_RS06260

5. 5-methyl-3-hydroxy-hexanoyl-ACP hydro-lyase (3HAD5M6), EC 4.2.1.59
   5-methyl-3-hydroxy-hexanoyl-ACP => 5-methyl-trans-hex-2-enoyl-ACP + H2O  (cytosol)

6. 5-methyl-trans-hex-2-enoyl-ACPNAD+ oxidoreductase (A-specific) (EAR5M6x), EC 1.3.1.9
   5-methyl-trans-hex-2-enoyl-ACP + H+ + NADH => 5-methyl-hexanoyl-ACP + NAD+  (cytosol)
   Genes: SAA6008_RS05085

7. 5-methyl-hexanoyl-ACPmalonyl-[acyl-carrier-protein] C-acyltransferase (decarboxylating) (3OAS5M6), EC 2.3.1.41
   5-methyl-hexanoyl-ACP + H+ + Malonyl-[acyl-carrier protein] => 7-methyl-3-oxo-octanoyl-ACP + acyl carrier protein + CO2  (cytosol)
   Genes: SAA6008_RS04950 and SAA6008_RS04945

8. 7-methyl-3-oxo-octanoyl-ACPNADP+ oxidoreductase (3OAR7M8), EC 1.1.1.100
   7-methyl-3-oxo-octanoyl-ACP + H+ + NADPH <=> 7-methyl-3-hydroxy-octanoyl-ACP + NADP+  (cytosol)
   Genes: SAA6008_RS06260

9. 7-methyl-3-hydroxy-octanoyl-ACP hydro-lyase (3HAD7M8), EC 4.2.1.59
   7-methyl-3-hydroxy-octanoyl-ACP => 7-methyl-trans-oct-2-enoyl-ACP + H2O  (cytosol)

10. 7-methyl-trans-oct-2-enoyl-ACPNAD+ oxidoreductase (A-specific) (EAR7M8x), EC 1.3.1.9
   7-methyl-trans-oct-2-enoyl-ACP + H+ + NADH => 7-methyl-octanoyl-ACP + NAD+  (cytosol)
   Genes: SAA6008_RS05085

11. 7-methyl-octanoyl-ACPmalonyl-[acyl-carrier-protein] C-acyltransferase (decarboxylating) (3OAS7M8), EC 2.3.1.41
   7-methyl-octanoyl-ACP + H+ + Malonyl-[acyl-carrier protein] => 9-methyl-3-oxo-decanoyl-ACP + acyl carrier protein + CO2  (cytosol)
   Genes: SAA6008_RS04945 and SAA6008_RS04950

12. 9-methyl-3-oxo-decanoyl-ACPNADP+ oxidoreductase (3OAR9M10), EC 1.1.1.100
   9-methyl-3-oxo-decanoyl-ACP + H+ + NADPH <=> 9-methyl-3-hydroxy-decanoyl-ACP + NADP+  (cytosol)
   Genes: SAA6008_RS06260

13. 9-methyl-3-hydroxy-decanoyl-ACP hydro-lyase (3HAD9M10), EC 4.2.1.59
   9-methyl-3-hydroxy-decanoyl-ACP => 9-methyl-trans-dec-2-enoyl-ACP + H2O  (cytosol)

14. 9-methyl-trans-dec-2-enoyl-ACPNAD+ oxidoreductase (A-specific) (EAR9M10x), EC 1.3.1.9
   9-methyl-trans-dec-2-enoyl-ACP + H+ + NADH => 9-methyl-decanoyl-ACP + NAD+  (cytosol)
   Genes: SAA6008_RS05085

15. 9-methyl-decanoyl-ACPmalonyl-[acyl-carrier-protein] C-acyltransferase (decarboxylating) (3OAS9M10), EC 2.3.1.41
   9-methyl-decanoyl-ACP + H+ + Malonyl-[acyl-carrier protein] => 11-methyl-3-oxo-dodecanoyl-ACP + acyl carrier protein + CO2  (cytosol)
   Genes: SAA6008_RS04945 and SAA6008_RS04950

16. 11-methyl-3-oxo-dodecanoyl-ACPNADP+ oxidoreductase (3OAR11M12), EC 1.1.1.100
   11-methyl-3-oxo-dodecanoyl-ACP + H+ + NADPH <=> 11-methyl-3-hydroxy-dodecanoyl-ACP + NADP+  (cytosol)
   Genes: SAA6008_RS06260

17. 11-methyl-3-hydroxy-dodecanoyl-ACP hydro-lyase (3HAD11M12), EC 4.2.1.59
   11-methyl-3-hydroxy-dodecanoyl-ACP => 11-methyl-trans-dodec-2-enoyl-ACP + H2O  (cytosol)

18. 11-methyl-trans-dodec-2-enoyl-ACPNAD+ oxidoreductase (A-specific) (EAR11M12x), EC 1.3.1.9
   11-methyl-trans-dodec-2-enoyl-ACP + H+ + NADH => 11-methyl-dodecanoyl-ACP + NAD+  (cytosol)
   Genes: SAA6008_RS05085

19. 11-methyl-dodecanoyl-ACPmalonyl-[acyl-carrier-protein] C-acyltransferase (decarboxylating) (3OAS11M12), EC 2.3.1.41
   11-methyl-dodecanoyl-ACP + H+ + Malonyl-[acyl-carrier protein] => 13-methyl-3-oxo-tetra-decanoyl-ACP + acyl carrier protein + CO2  (cytosol)
   Genes: SAA6008_RS04945 and SAA6008_RS04950

20. 13-methyl-3-oxo-tetra-decanoyl-ACPNADP+ oxidoreductase (3OAR13M14), EC 1.1.1.100
   13-methyl-3-oxo-tetra-decanoyl-ACP + H+ + NADPH <=> 13-methyl-3-hydroxy-tetra-decanoyl-ACP + NADP+  (cytosol)
   Genes: SAA6008_RS06260

21. 13-methyl-3-hydroxy-tetra-decanoyl-ACP hydro-lyase (3HAD13M14), EC 4.2.1.59
   13-methyl-3-hydroxy-tetra-decanoyl-ACP => 13-methyl-trans-tetra-dec-2-enoyl-ACP + H2O  (cytosol)

22. 13-methyl-trans-tetra-dec-2-enoyl-ACPNAD+ oxidoreductase (A-specific) (EAR13M14x), EC 1.3.1.9
   13-methyl-trans-tetra-dec-2-enoyl-ACP + H+ + NADH => 13-methyl-tetra-decanoyl-ACP + NAD+  (cytosol)
   Genes: SAA6008_RS05085

23. 13-methyl-tetra-decanoyl-ACPmalonyl-[acyl-carrier-protein] C-acyltransferase (decarboxylating) (3OAS13M14), EC 2.3.1.41
   13-methyl-tetra-decanoyl-ACP + H+ + Malonyl-[acyl-carrier protein] => 15-methyl-3-oxo-hexa-decanoyl-ACP + acyl carrier protein + CO2  (cytosol)
   Genes: SAA6008_RS04945 and SAA6008_RS04950

24. 15-methyl-3-oxo-hexa-decanoyl-ACPNADP+ oxidoreductase (3OAR15M16), EC 1.1.1.100
   15-methyl-3-oxo-hexa-decanoyl-ACP + H+ + NADPH <=> 15-methyl-3-hydroxy-hexa-decanoyl-ACP + NADP+  (cytosol)
   Genes: SAA6008_RS06260

25. 15-methyl-3-hydroxy-hexa-decanoyl-ACP hydro-lyase (3HAD15M16), EC 4.2.1.59
   15-methyl-3-hydroxy-hexa-decanoyl-ACP => 15-methyl-trans-hexa-dec-2-enoyl-ACP + H2O  (cytosol)

26. 15-methyl-trans-hexa-dec-2-enoyl-ACPNAD+ oxidoreductase (A-specific) (EAR15M16x), EC 1.3.1.9
   15-methyl-trans-hexa-dec-2-enoyl-ACP + H+ + NADH => 15-methyl-hexa-decanoyl-ACP + NAD+  (cytosol)
   Genes: SAA6008_RS05085

27. 4-methyl-3-oxo-hexanoyl-ACPmalonyl-[acyl-carrier-protein] C-acyltransferase (decarboxylating) (3OAS4M3O6), EC 2.3.1.41
   2-methylbutanoyl-ACP,2-methylbutyryl-ACP + H+ + Malonyl-[acyl-carrier protein] => 4-methyl-3-oxo-hexanoyl-ACP + acyl carrier protein + CO2  (cytosol)
   Genes: SAA6008_RS04945 and SAA6008_RS04950

28. 4-methyl-3-oxo-hexanoyl-ACPNADP+ oxidoreductase (3OAR4M6), EC 1.1.1.100
   4-methyl-3-oxo-hexanoyl-ACP + H+ + NADPH <=> 4-methyl-3-hydroxy-hexanoyl-ACP + NADP+  (cytosol)
   Genes: SAA6008_RS06260

29. 4-methyl-3-hydroxy-hexanoyl-ACP hydro-lyase (3HAD4M6), EC 4.2.1.59
   4-methyl-3-hydroxy-hexanoyl-ACP => 4-methyl-trans-hex-2-enoyl-ACP + H2O  (cytosol)

30. 4-methyl-trans-hex-2-enoyl-ACPNAD+ oxidoreductase (A-specific) (EAR4M6x), EC 1.3.1.9
   4-methyl-trans-hex-2-enoyl-ACP + H+ + NADH => 4-methyl-hexanoyl-ACP + NAD+  (cytosol)
   Genes: SAA6008_RS05085

31. 4-methyl-hexanoyl-ACPmalonyl-[acyl-carrier-protein] C-acyltransferase (decarboxylating) (3OAS4M6), EC 2.3.1.41
   4-methyl-hexanoyl-ACP + H+ + Malonyl-[acyl-carrier protein] => 6-methyl-3-oxo-octanoyl-ACP + acyl carrier protein + CO2  (cytosol)
   Genes: SAA6008_RS04945 and SAA6008_RS04950

32. 6-methyl-3-oxo-octanoyl-ACPNADP+ oxidoreductase (3OAR6M8), EC 1.1.1.100
   6-methyl-3-oxo-octanoyl-ACP + H+ + NADPH <=> 6-methyl-3-hydroxy-octanoyl-ACP + NADP+  (cytosol)
   Genes: SAA6008_RS06260

33. 6-methyl-3-hydroxy-octanoyl-ACP hydro-lyase (3HAD6M8), EC 4.2.1.59
   6-methyl-3-hydroxy-octanoyl-ACP => 6-methyl-trans-oct-2-enoyl-ACP + H2O  (cytosol)

34. 6-methyl-trans-oct-2-enoyl-ACPNAD+ oxidoreductase (A-specific) (EAR6M8x), EC 1.3.1.9
   6-methyl-trans-oct-2-enoyl-ACP + H+ + NADH => 6-methyl-octanoyl-ACP + NAD+  (cytosol)
   Genes: SAA6008_RS05085

35. 6-methyl-octanoyl-ACPmalonyl-[acyl-carrier-protein] C-acyltransferase (decarboxylating) (3OAS6M8), EC 2.3.1.41
   6-methyl-octanoyl-ACP + H+ + Malonyl-[acyl-carrier protein] => 8-methyl-3-oxo-decanoyl-ACP + acyl carrier protein + CO2  (cytosol)
   Genes: SAA6008_RS04950 and SAA6008_RS04945

36. 8-methyl-3-oxo-decanoyl-ACPNADP+ oxidoreductase (3OAR8M10), EC 1.1.1.100
   8-methyl-3-oxo-decanoyl-ACP + H+ + NADPH <=> 8-methyl-3-hydroxy-decanoyl-ACP + NADP+  (cytosol)
   Genes: SAA6008_RS06260

37. 8-methyl-3-hydroxy-decanoyl-ACP hydro-lyase (3HAD8M10), EC 4.2.1.59
   8-methyl-3-hydroxy-decanoyl-ACP => 8-methyl-trans-dec-2-enoyl-ACP + H2O  (cytosol)

38. 8-methyl-trans-dec-2-enoyl-ACPNAD+ oxidoreductase (A-specific) (EAR8M10x), EC 1.3.1.9
   8-methyl-trans-dec-2-enoyl-ACP + H+ + NADH => 8-methyl-decanoyl-ACP + NAD+  (cytosol)
   Genes: SAA6008_RS05085

39. 8-methyl-decanoyl-ACPmalonyl-[acyl-carrier-protein] C-acyltransferase (decarboxylating) (3OAS8M10), EC 2.3.1.41
   8-methyl-decanoyl-ACP + H+ + Malonyl-[acyl-carrier protein] => 10-methyl-3-oxo-dodecanoyl-ACP + acyl carrier protein + CO2  (cytosol)
   Genes: SAA6008_RS04950 and SAA6008_RS04945

40. 10-methyl-3-oxo-dodecanoyl-ACPNADP+ oxidoreductase (3OAR10M12), EC 1.1.1.100
   10-methyl-3-oxo-dodecanoyl-ACP + H+ + NADPH <=> 10-methyl-3-hydroxy-dodecanoyl-ACP + NADP+  (cytosol)
   Genes: SAA6008_RS06260

41. 10-methyl-3-hydroxy-dodecanoyl-ACP hydro-lyase (3HAD10M12), EC 4.2.1.59
   10-methyl-3-hydroxy-dodecanoyl-ACP => 10-methyl-trans-dodec-2-enoyl-ACP + H2O  (cytosol)

42. 10-methyl-trans-dodec-2-enoyl-ACPNAD+ oxidoreductase (A-specific) (EAR10M12x), EC 1.3.1.9
   10-methyl-trans-dodec-2-enoyl-ACP + H+ + NADH => 10-methyl-dodecanoyl-ACP + NAD+  (cytosol)
   Genes: SAA6008_RS05085

43. 10-methyl-dodecanoyl-ACPmalonyl-[acyl-carrier-protein] C-acyltransferase (decarboxylating) (3OAS10M12), EC 2.3.1.41
   10-methyl-dodecanoyl-ACP + H+ + Malonyl-[acyl-carrier protein] => 12-methyl-3-oxo-tetra-decanoyl-ACP + acyl carrier protein + CO2  (cytosol)
   Genes: SAA6008_RS04945 and SAA6008_RS04950

44. 12-methyl-3-oxo-tetra-decanoyl-ACPNADP+ oxidoreductase (3OAR12M14), EC 1.1.1.100
   12-methyl-3-oxo-tetra-decanoyl-ACP + H+ + NADPH <=> 12-methyl-3-hydroxy-tetra-decanoyl-ACP + NADP+  (cytosol)
   Genes: SAA6008_RS06260

45. 12-methyl-3-hydroxy-tetra-decanoyl-ACP hydro-lyase (3HAD12M14), EC 4.2.1.59
   12-methyl-3-hydroxy-tetra-decanoyl-ACP => 12-methyl-trans-tetra-dec-2-enoyl-ACP + H2O  (cytosol)

46. 12-methyl-trans-tetra-dec-2-enoyl-ACPNAD+ oxidoreductase (A-specific) (EAR12M14x), EC 1.3.1.9
   12-methyl-trans-tetra-dec-2-enoyl-ACP + H+ + NADH => 12-methyl-tetra-decanoyl-ACP + NAD+  (cytosol)
   Genes: SAA6008_RS05085

47. 12-methyl-tetra-decanoyl-ACPmalonyl-[acyl-carrier-protein] C-acyltransferase (decarboxylating) (3OAS12M14), EC 2.3.1.41
   12-methyl-tetra-decanoyl-ACP + H+ + Malonyl-[acyl-carrier protein] => 14-methyl-3-oxo-hexa-decanoyl-ACP + acyl carrier protein + CO2  (cytosol)
   Genes: SAA6008_RS04945 and SAA6008_RS04950

48. 14-methyl-3-oxo-hexa-decanoyl-ACPNADP+ oxidoreductase (3OAR14M16), EC 1.1.1.100
   14-methyl-3-oxo-hexa-decanoyl-ACP + H+ + NADPH <=> 14-methyl-3-hydroxy-hexa-decanoyl-ACP + NADP+  (cytosol)
   Genes: SAA6008_RS06260

49. 14-methyl-3-hydroxy-hexa-decanoyl-ACP hydro-lyase (3HAD14M16), EC 4.2.1.59
   14-methyl-3-hydroxy-hexa-decanoyl-ACP => 14-methyl-trans-hexa-dec-2-enoyl-ACP + H2O  (cytosol)

50. 14-methyl-trans-hexa-dec-2-enoyl-ACPNAD+ oxidoreductase (A-specific) (EAR14M16x), EC 1.3.1.9
   14-methyl-trans-hexa-dec-2-enoyl-ACP + H+ + NADH => 14-methyl-hexa-decanoyl-ACP + NAD+  (cytosol)
   Genes: SAA6008_RS05085

51. acyl-CoA dehydrogenase (octanoyl-CoA), reversed (ACOAD3rev), EC 1.3.8.7, 1.3.8.8
   H+ + NADH + trans-Oct-2-enoyl-CoA => NAD+ + Octanoyl-CoA (n-C8:0CoA)  (cytosol)
   Genes: SAA6008_RS12685

52. acyl-CoA dehydrogenase (decanoyl-CoA), reversed (ACOAD4rev), EC 1.3.8.7, 1.3.8.8
   trans-Dec-2-enoyl-CoA + H+ + NADH => Decanoyl-CoA (n-C10:0CoA) + NAD+  (cytosol)
   Genes: SAA6008_RS12685

53. acyl-CoA dehydrogenase (dodecanoyl-CoA), reversed (ACOAD5rev), EC 1.3.8.7, 1.3.8.8
   trans-Dodec-2-enoyl-CoA + H+ + NADH => Dodecanoyl-CoA (n-C12:0CoA) + NAD+  (cytosol)
   Genes: SAA6008_RS12685

54. acyl-CoA dehydrogenase (tetradecanoyl-CoA), reversed (ACOAD6rev), EC 1.3.8.7, 1.3.8.8
   H+ + NADH + trans-Tetradec-2-enoyl-CoA => NAD+ + Tetradecanoyl-CoA (n-C14:0CoA)  (cytosol)
   Genes: SAA6008_RS12685

55. acyl-CoA dehydrogenase (hexadecanoyl-CoA), irreversible (ACOAD7i), EC 1.3.8.7, 1.3.8.8
   H+ + trans-Hexadec-2-enoyl-CoA + NADH => NAD+ + Palmitoyl-CoA (n-C16:0CoA)  (cytosol)
   Genes: SAA6008_RS12685

56. 10-methyl-trans-undec-2-enoyl-ACPNAD+ oxidoreductase (A-specific) (EAR10M11x), EC 1.3.1.9
   10-methyl-trans-undec-2-enoyl-ACP + H+ + NADH => 10-methyl-undecanoyl-ACP + NAD+  (cytosol)
   Genes: SAA6008_RS05085

57. 10-methyl-undecanoyl-ACPmalonyl-[acyl-carrier-protein] C-acyltransferase (decarboxylating) (3OAS10M11), EC 2.3.1.41
   10-methyl-undecanoyl-ACP + H+ + Malonyl-[acyl-carrier protein] => 12-methyl-3-oxo-tridecanoyl-ACP + acyl carrier protein + CO2  (cytosol)
   Genes: SAA6008_RS04950 and SAA6008_RS04945

58. 12-methyl-3-oxo-tridecanoyl-ACPNADP+ oxidoreductase (3OAR12M13), EC 1.1.1.100
   12-methyl-3-oxo-tridecanoyl-ACP + H+ + NADPH <=> 12-methyl-3-hydroxy-tridecanoyl-ACP + NADP+  (cytosol)
   Genes: SAA6008_RS06260

59. 12-methyl-trans-tridec-2-enoyl-ACPNAD+ oxidoreductase (A-specific) (EAR12M13x), EC 1.3.1.9
   12-methyl-trans-tridec-2-enoyl-ACP + H+ + NADH => 12-methyl-tridecanoyl-ACP + NAD+  (cytosol)
   Genes: SAA6008_RS05085

60. 12-methyl-tridecanoyl-ACPmalonyl-[acyl-carrier-protein] C-acyltransferase (decarboxylating) (3OAS12M13), EC 2.3.1.41
   12-methyl-tridecanoyl-ACP + H+ + Malonyl-[acyl-carrier protein] => 14-methyl-3-oxo-pentadecanoyl-ACP + acyl carrier protein + CO2  (cytosol)
   Genes: SAA6008_RS04950 and SAA6008_RS04945

61. 14-methyl-3-oxo-pentadecanoyl-ACPNADP+ oxidoreductase (3OAR14M15), EC 1.1.1.100
   14-methyl-3-oxo-pentadecanoyl-ACP + H+ + NADPH <=> 14-methyl-3-hydroxy-pentadecanoyl-ACP + NADP+  (cytosol)
   Genes: SAA6008_RS06260

62. 14-methyl-trans-pentadec-2-enoyl-ACPNAD+ oxidoreductase (A-specific) (EAR14M15x), EC 1.3.1.9
   14-methyl-trans-pentadec-2-enoyl-ACP + H+ + NADH => 14-methyl-pentadecanoyl-ACP + NAD+  (cytosol)
   Genes: SAA6008_RS05085

63. 4-methyl-trans-pent-2-enoyl-ACPNAD+ oxidoreductase (A-specific) (EAR4M5x), EC 1.3.1.9
   4-methyl-trans-pent-2-enoyl-ACP + H+ + NADH => 4-methyl-pentanoyl-ACP + NAD+  (cytosol)
   Genes: SAA6008_RS05085

64. 4-methyl-pentanoyl-ACPmalonyl-[acyl-carrier-protein] C-acyltransferase (decarboxylating) (3OAS4M5), EC 2.3.1.41
   4-methyl-pentanoyl-ACP + H+ + Malonyl-[acyl-carrier protein] => 6-methyl-3-oxo-heptanoyl-ACP + acyl carrier protein + CO2  (cytosol)
   Genes: SAA6008_RS04945 and SAA6008_RS04950

65. 6-methyl-3-oxo-heptanoyl-ACPNADP+ oxidoreductase (3OAR6M7), EC 1.1.1.100
   6-methyl-3-oxo-heptanoyl-ACP + H+ + NADPH <=> 6-methyl-3-hydroxy-heptanoyl-ACP + NADP+  (cytosol)
   Genes: SAA6008_RS06260

66. 6-methyl-trans-hept-2-enoyl-ACPNAD+ oxidoreductase (A-specific) (EAR6M7x), EC 1.3.1.9
   6-methyl-trans-hept-2-enoyl-ACP + H+ + NADH => 6-methyl-heptanoyl-ACP + NAD+  (cytosol)
   Genes: SAA6008_RS05085

67. 6-methyl-heptanoyl-ACPmalonyl-[acyl-carrier-protein] C-acyltransferase (decarboxylating) (3OAS6M7), EC 2.3.1.41
   6-methyl-heptanoyl-ACP + H+ + Malonyl-[acyl-carrier protein] => 8-methyl-3-oxo-nonanoyl-ACP + acyl carrier protein + CO2  (cytosol)
   Genes: SAA6008_RS04945 and SAA6008_RS04950

68. 8-methyl-3-oxo-nonanoyl-ACPNADP+ oxidoreductase (3OAR8M9), EC 1.1.1.100
   8-methyl-3-oxo-nonanoyl-ACP + H+ + NADPH <=> 8-methyl-3-hydroxy-nonanoyl-ACP + NADP+  (cytosol)
   Genes: SAA6008_RS06260

69. 8-methyl-trans-non-2-enoyl-ACPNAD+ oxidoreductase (A-specific) (EAR8M9x), EC 1.3.1.9
   8-methyl-trans-non-2-enoyl-ACP + H+ + NADH => 8-methyl-nonanoyl-ACP + NAD+  (cytosol)
   Genes: SAA6008_RS05085

70. 8-methyl-nonanoyl-ACPmalonyl-[acyl-carrier-protein] C-acyltransferase (decarboxylating) (3OAS8M9), EC 2.3.1.41
   8-methyl-nonanoyl-ACP + H+ + Malonyl-[acyl-carrier protein] => 10-methyl-3-oxo-undecanoyl-ACP + acyl carrier protein + CO2  (cytosol)
   Genes: SAA6008_RS04950 and SAA6008_RS04945

71. 10-methyl-3-oxo-undecanoyl-ACPNADP+ oxidoreductase (3OAR10M11), EC 1.1.1.100
   10-methyl-3-oxo-undecanoyl-ACP + H+ + NADPH <=> 10-methyl-3-hydroxy-undecanoyl-ACP + NADP+  (cytosol)
   Genes: SAA6008_RS06260

72. 2-Methylprop-2-enoyl-CoA (2-Methylbut-2-enoyl-CoA) (ECOAH9), EC 4.2.1.17
   2-methylcrotonoyl-CoA(4-) + H2O <=> (2S,3S)-3-hydroxy-2-methylbutanoyl-CoA(4-)  (cytosol)
   Genes: SAA6008_RS01030

73. 3-hydroxyacyl-CoA dehydrogenase (2-Methylacetoacetyl-CoA) (HACD9), EC 1.1.1.35
   (2S,3S)-3-hydroxy-2-methylbutanoyl-CoA(4-) + NAD+ <=> 2-methylacetoacetyl-CoA(4-) + H+ + NADH  (cytosol)
   Genes: SAA6008_RS01030 and (SAA6008_RS01030 or SAA6008_RS13015)

74. Fatty-Acid- Coenzyme A Ligase (Tetradecanoate) (FACOAL140i), EC 6.2.1.3
   ATP + CoA + tetradecanoate (n-C14:0) => AMP + Diphosphate + Tetradecanoyl-CoA (n-C14:0CoA)  (cytosol)
   Genes: SAA6008_RS01040 or SAA6008_RS03075 or SAA6008_RS00800

75. C160 Fatty Acid Activation (FACOAL160i), EC 6.2.1.3
   ATP + CoA + Hexadecanoate (n-C16:0) => AMP + Palmitoyl-CoA (n-C16:0CoA) + Diphosphate  (cytosol)
   Genes: SAA6008_RS00800 or SAA6008_RS03075 or SAA6008_RS01040

76. Fatty-Acid- Coenzyme A Ligase (Hexadecenoate) (FACOAL161)
   ATP + CoA + Hexadecenoate (n-C16:1) <=> AMP + Hexadecenoyl-CoA (n-C16:1CoA) + Diphosphate  (cytosol)
   Genes: SAA6008_RS01040 or SAA6008_RS03075 or SAA6008_RS00800

77. C180 Fatty Acid Activation (FACOAL180i), EC 6.2.1.3
   ATP + CoA + octadecanoate (n-C18:0) => AMP + Diphosphate + Stearoyl-CoA (n-C18:0CoA)  (cytosol)
   Genes: SAA6008_RS03075 or SAA6008_RS00800 or SAA6008_RS01040

78. C181 Fatty Acid Activation (FACOAL181i), EC 6.2.1.3
   ATP + CoA + octadecenoate (n-C18:1) => AMP + Octadecenoyl-CoA (n-C18:1CoA) + Diphosphate  (cytosol)
   Genes: SAA6008_RS01040 or SAA6008_RS03075 or SAA6008_RS00800

79. fatty-acid--CoA ligase (ANTEISO15) (FACOALAI15), EC 6.2.1.3
   ATP + CoA + Fatty acid (Anteiso-C15:0) <=> fa4coa,Anteiso-C15:0 CoA Anteisopentadecanoyl-CoA + AMP + Diphosphate  (cytosol)
   Genes: SAA6008_RS00800 or SAA6008_RS03075 or SAA6008_RS01040

80. fatty-acid--CoA ligase (ANTEISO17) (FACOALAI17), EC 6.2.1.3
   ATP + CoA + Fatty acid (Anteiso-C17:0) <=> fa12coa,Anteiso-C17:0 CoA Anteisoheptadecanoyl-CoA + AMP + Diphosphate  (cytosol)
   Genes: SAA6008_RS03075 or SAA6008_RS00800 or SAA6008_RS01040

81. fatty-acid--CoA ligase (ISO14) (FACOALI14), EC 6.2.1.3
   ATP + CoA + Fatty acid (Iso-C14:0) <=> AMP + fa1coa,Iso-C14:0 CoA Isotetradecanoyl-CoA + Diphosphate  (cytosol)
   Genes: SAA6008_RS01040 or SAA6008_RS03075 or SAA6008_RS00800

82. fatty-acid--CoA ligase (ISO15) (FACOALI15), EC 6.2.1.3
   ATP + CoA + Fatty acid (Iso-C15:0) <=> AMP + fa3coa,Iso-C15:0 CoA Isopentadecanoyl-CoA + Diphosphate  (cytosol)
   Genes: SAA6008_RS00800 or SAA6008_RS03075 or SAA6008_RS01040

83. fatty-acid--CoA ligase (ISO16) (FACOALI16), EC 6.2.1.3
   ATP + CoA + Fatty acid (iso-C16:0) <=> AMP + fa6coa,Iso-C16:0 CoA Isohexadecanoyl-CoA + Diphosphate  (cytosol)
   Genes: SAA6008_RS01040 or SAA6008_RS00800 or SAA6008_RS03075

84. fatty-acid--CoA ligase (ISO17) (FACOALI17), EC 6.2.1.3
   ATP + CoA + Fatty acid (Iso-C17:0) <=> AMP + fa11coa, Iso-C17:0 CoA Isoheptadecanoyl-CoA + Diphosphate  (cytosol)
   Genes: SAA6008_RS03075 or SAA6008_RS00800 or SAA6008_RS01040

85. 3-hydroxyacyl-CoA dehydrogenase (acetoacetyl-CoA) (HACD1), EC 1.1.1.35
   Acetoacetyl-CoA + H+ + NADH <=> (S)-3-hydroxybutanoyl-CoA(4-) + NAD+  (cytosol)
   Genes: SAA6008_RS01030 and (SAA6008_RS13015 or SAA6008_RS01030)

86. 3-hydroxyacyl-CoA dehydrogenase (3-oxohexanoyl-CoA) (HACD2), EC 1.1.1.35
   3-Oxohexanoyl-CoA + H+ + NADH <=> (S)-3-Hydroxyhexanoyl-CoA + NAD+  (cytosol)
   Genes: SAA6008_RS01030 and (SAA6008_RS01030 or SAA6008_RS13015)

87. 3-hydroxyacyl-CoA dehydrogenase (3-oxooctanoyl-CoA) (HACD3), EC 1.1.1.35
   3-Oxooctanoyl-CoA + H+ + NADH <=> (S)-3-Hydroxyoctanoyl-CoA + NAD+  (cytosol)
   Genes: (SAA6008_RS13015 or SAA6008_RS01030) and SAA6008_RS01030

88. 3-hydroxyacyl-CoA dehydrogenase (3-oxodecanoyl-CoA) (HACD4), EC 1.1.1.35
   3-Oxodecanoyl-CoA + H+ + NADH <=> (S)-3-Hydroxydecanoyl-CoA + NAD+  (cytosol)
   Genes: (SAA6008_RS01030 or SAA6008_RS13015) and SAA6008_RS01030

89. 3-hydroxyacyl-CoA dehydrogenase (3-oxododecanoyl-CoA) (HACD5), EC 1.1.1.35
   3-Oxododecanoyl-CoA + H+ + NADH <=> (S)-3-Hydroxydodecanoyl-CoA + NAD+  (cytosol)
   Genes: (SAA6008_RS13015 or SAA6008_RS01030) and SAA6008_RS01030

90. 3-hydroxyacyl-CoA dehydrogenase (3-oxotetradecanoyl-CoA) (HACD6), EC 1.1.1.35
   3-Oxotetradecanoyl-CoA + H+ + NADH <=> (S)-3-Hydroxytetradecanoyl-CoA + NAD+  (cytosol)
   Genes: SAA6008_RS01030 and (SAA6008_RS13015 or SAA6008_RS01030)

91. 3-hydroxyacyl-CoA dehydrogenase (3-oxohexadecanoyl-CoA) (HACD7), EC 1.1.1.35
   3-oxopalmitoyl-CoA(4-) + H+ + NADH <=> (S)-3-Hydroxyhexadecanoyl-CoA + NAD+  (cytosol)
   Genes: SAA6008_RS01030 and (SAA6008_RS13015 or SAA6008_RS01030)

92. 3-hydroxyadipyl-CoA dehydrogenase (NADH) (HADPCOADH3), EC 1.1.1.35
   (3S)-3-Hydroxyadipyl-CoA + NAD+ => H+ + NADH + 3-Oxoadipyl-CoA  (cytosol)
   Genes: SAA6008_RS01030 and (SAA6008_RS01030 or SAA6008_RS13015)

93. beta-ketoacyl-ACP synthase (KAS14), EC 2.3.1.41
   Acetyl-ACP + H+ + Malonyl-[acyl-carrier protein] => acyl carrier protein + Acetoacetyl-ACP + CO2  (cytosol)
   Genes: SAA6008_RS04950 and SAA6008_RS04945

94. 3-oxoacyl-[acyl-carrier-protein] reductase (n-C4:0) (3OAR40), EC 1.1.1.100
   Acetoacetyl-ACP + H+ + NADPH <=> (3R)-3-Hydroxyacyl-[acyl-carrier protein] + NADP+  (cytosol)
   Genes: SAA6008_RS06260

95. 3-hydroxyacyl-[acyl-carrier-protein] dehydratase (n-C4:0) (3HAD40), EC 4.2.1.59
   (3R)-3-Hydroxyacyl-[acyl-carrier protein] => But-2-enoyl-[acyl-carrier protein] + H2O  (cytosol)

96. enoyl-[acyl-carrier-protein] reductase (NADH) (n-C4:0) (EAR40x), EC 1.3.1.9
   But-2-enoyl-[acyl-carrier protein] + H+ + NADH => Butyryl-ACP (n-C4:0ACP) + NAD+  (cytosol)
   Genes: SAA6008_RS05085

97. 3-oxoacyl-[acyl-carrier-protein] synthase (n-C6:0) (3OAS60), EC 2.3.1.41
   Butyryl-ACP (n-C4:0ACP) + H+ + Malonyl-[acyl-carrier protein] => 3-Oxohexanoyl-[acyl-carrier protein] + acyl carrier protein + CO2  (cytosol)
   Genes: SAA6008_RS04945 and SAA6008_RS04950

98. 3-oxoacyl-[acyl-carrier-protein] reductase (n-C6:0) (3OAR60), EC 1.1.1.100
   3-Oxohexanoyl-[acyl-carrier protein] + H+ + NADPH <=> (R)-3-Hydroxyhexanoyl-[acyl-carrier protein] + NADP+  (cytosol)
   Genes: SAA6008_RS06260

99. 3-hydroxyacyl-[acyl-carrier-protein] dehydratase (n-C6:0) (3HAD60), EC 4.2.1.59
   (R)-3-Hydroxyhexanoyl-[acyl-carrier protein] => H2O + trans-Hex-2-enoyl-[acyl-carrier protein]  (cytosol)

100. enoyl-[acyl-carrier-protein] reductase (NADH) (n-C6:0) (EAR60x), EC 1.3.1.9
   H+ + NADH + trans-Hex-2-enoyl-[acyl-carrier protein] => Hexanoyl-ACP (n-C6:0ACP) + NAD+  (cytosol)
   Genes: SAA6008_RS05085

101. 3-oxoacyl-[acyl-carrier-protein] synthase (n-C8:0) (3OAS80), EC 2.3.1.41
   H+ + Hexanoyl-ACP (n-C6:0ACP) + Malonyl-[acyl-carrier protein] => 3-Oxooctanoyl-[acyl-carrier protein] + acyl carrier protein + CO2  (cytosol)
   Genes: SAA6008_RS04950 and SAA6008_RS04945

102. 3-oxoacyl-[acyl-carrier-protein] reductase (n-C8:0) (3OAR80), EC 1.1.1.100
   3-Oxooctanoyl-[acyl-carrier protein] + H+ + NADPH <=> (R)-3-Hydroxyoctanoyl-[acyl-carrier protein] + NADP+  (cytosol)
   Genes: SAA6008_RS06260

103. 3-hydroxyacyl-[acyl-carrier-protein] dehydratase (n-C8:0) (3HAD80), EC 4.2.1.59
   (R)-3-Hydroxyoctanoyl-[acyl-carrier protein] => H2O + trans-Oct-2-enoyl-[acyl-carrier protein]  (cytosol)

104. enoyl-[acyl-carrier-protein] reductase (NADH) (n-C8:0) (EAR80x), EC 1.3.1.9
   H+ + NADH + trans-Oct-2-enoyl-[acyl-carrier protein] => NAD+ + Octanoyl-ACP (n-C8:0ACP)  (cytosol)
   Genes: SAA6008_RS05085

105. 3-oxoacyl-[acyl-carrier-protein] synthase (n-C10:0) (3OAS100), EC 2.3.1.41
   H+ + Malonyl-[acyl-carrier protein] + Octanoyl-ACP (n-C8:0ACP) => 3-Oxodecanoyl-[acyl-carrier protein] + acyl carrier protein + CO2  (cytosol)
   Genes: SAA6008_RS04950 and SAA6008_RS04945

106. 3-oxoacyl-[acyl-carrier-protein] reductase (n-C10:0) (3OAR100), EC 1.1.1.100
   3-Oxodecanoyl-[acyl-carrier protein] + H+ + NADPH <=> (R)-3-Hydroxydecanoyl-[acyl-carrier protein] + NADP+  (cytosol)
   Genes: SAA6008_RS06260

107. 3-hydroxyacyl-[acyl-carrier-protein] dehydratase (n-C10:0) (3HAD100), EC 4.2.1.59
   (R)-3-Hydroxydecanoyl-[acyl-carrier protein] => H2O + trans-Dec-2-enoyl-[acyl-carrier protein]  (cytosol)

108. enoyl-[acyl-carrier-protein] reductase (NADH) (n-C10:0) (EAR100x), EC 1.3.1.9
   H+ + NADH + trans-Dec-2-enoyl-[acyl-carrier protein] => Decanoyl-ACP (n-C10:0ACP) + NAD+  (cytosol)
   Genes: SAA6008_RS05085

109. 3-oxoacyl-[acyl-carrier-protein] synthase (n-C12:0) (3OAS120), EC 2.3.1.41
   Decanoyl-ACP (n-C10:0ACP) + H+ + Malonyl-[acyl-carrier protein] => 3-Oxododecanoyl-[acyl-carrier protein] + acyl carrier protein + CO2  (cytosol)
   Genes: SAA6008_RS04950 and SAA6008_RS04945

110. 3-oxoacyl-[acyl-carrier-protein] reductase (n-C12:0) (3OAR120), EC 1.1.1.100
   3-Oxododecanoyl-[acyl-carrier protein] + H+ + NADPH <=> (R)-3-Hydroxydodecanoyl-[acyl-carrier protein] + NADP+  (cytosol)
   Genes: SAA6008_RS06260

111. 3-hydroxyacyl-[acyl-carrier-protein] dehydratase (n-C12:0) (3HAD120), EC 4.2.1.59
   (R)-3-Hydroxydodecanoyl-[acyl-carrier protein] => H2O + trans-Dodec-2-enoyl-[acyl-carrier protein]  (cytosol)

112. enoyl-[acyl-carrier-protein] reductase (NADH) (n-C12:0) (EAR120x), EC 1.3.1.9
   H+ + NADH + trans-Dodec-2-enoyl-[acyl-carrier protein] => Dodecanoyl-ACP (n-C12:0ACP) + NAD+  (cytosol)
   Genes: SAA6008_RS05085

113. 3-oxoacyl-[acyl-carrier-protein] synthase (n-C14:0) (3OAS140), EC 2.3.1.41
   Dodecanoyl-ACP (n-C12:0ACP) + H+ + Malonyl-[acyl-carrier protein] => 3-Oxotetradecanoyl-[acyl-carrier protein] + acyl carrier protein + CO2  (cytosol)
   Genes: SAA6008_RS04950 and SAA6008_RS04945

114. 3-oxoacyl-[acyl-carrier-protein] reductase (n-C14:0) (3OAR140), EC 1.1.1.100
   3-Oxotetradecanoyl-[acyl-carrier protein] + H+ + NADPH <=> (R)-3-Hydroxytetradecanoyl-[acyl-carrier protein] + NADP+  (cytosol)
   Genes: SAA6008_RS06260

115. 3-hydroxyacyl-[acyl-carrier-protein] dehydratase (n-C14:0) (3HAD140), EC 4.2.1.59
   (R)-3-Hydroxytetradecanoyl-[acyl-carrier protein] => H2O + trans-Tetradec-2-enoyl-[acyl-carrier protein]  (cytosol)

116. enoyl-[acyl-carrier-protein] reductase (NADH) (n-C14:0) (EAR140x), EC 1.3.1.9
   H+ + NADH + trans-Tetradec-2-enoyl-[acyl-carrier protein] => Myristoyl-ACP (n-C14:0ACP) + NAD+  (cytosol)
   Genes: SAA6008_RS05085

117. 3-oxoacyl-[acyl-carrier-protein] synthase (n-C16:0) (3OAS160), EC 2.3.1.41
   H+ + Malonyl-[acyl-carrier protein] + Myristoyl-ACP (n-C14:0ACP) => 3-Oxohexadecanoyl-[acyl-carrier protein] + acyl carrier protein + CO2  (cytosol)
   Genes: SAA6008_RS04945 and SAA6008_RS04950

118. 3-oxoacyl-[acyl-carrier-protein] reductase (n-C16:0) (3OAR160), EC 1.1.1.100
   3-Oxohexadecanoyl-[acyl-carrier protein] + H+ + NADPH <=> R-3-hydroxypalmitoyl-[acyl-carrier protein] + NADP+  (cytosol)
   Genes: SAA6008_RS06260

119. 3-hydroxyacyl-[acyl-carrier-protein] dehydratase (n-C16:0) (3HAD160), EC 4.2.1.59
   R-3-hydroxypalmitoyl-[acyl-carrier protein] => H2O + trans-Hexadec-2-enoyl-[acyl-carrier protein]  (cytosol)

120. enoyl-[acyl-carrier-protein] reductase (NADH) (n-C16:0) (EAR160x), EC 1.3.1.9
   H+ + NADH + trans-Hexadec-2-enoyl-[acyl-carrier protein] => NAD+ + Palmitoyl-ACP (n-C16:0ACP)  (cytosol)
   Genes: SAA6008_RS05085

121. 3-oxoacyl-[acyl-carrier-protein] synthase (n-C18:0) (3OAS180), EC 2.3.1.41
   H+ + Malonyl-[acyl-carrier protein] + Palmitoyl-ACP (n-C16:0ACP) => 3-Oxooctadecanoyl-[acyl-carrier protein] + acyl carrier protein + CO2  (cytosol)
   Genes: SAA6008_RS04950 and SAA6008_RS04945

122. 3-oxoacyl-[acyl-carrier-protein] reductase (n-C18:0) (3OAR180), EC 1.1.1.100
   3-Oxooctadecanoyl-[acyl-carrier protein] + H+ + NADPH <=> (R)-3-Hydroxyoctadecanoyl-[acyl-carrier protein] + NADP+  (cytosol)
   Genes: SAA6008_RS06260

123. 3-hydroxyacyl-[acyl-carrier-protein] dehydratase (n-C18:0) (3HAD180), EC 4.2.1.59
   (R)-3-Hydroxyoctadecanoyl-[acyl-carrier protein] => H2O + trans-octadec-2-enoyl-[acyl-carrier protein]  (cytosol)

124. enoyl-[acyl-carrier-protein] reductase (NADH) (n-C18:0) (EAR180x), EC 1.3.1.9
   H+ + NADH + trans-octadec-2-enoyl-[acyl-carrier protein] => NAD+ + Octadecanoyl-ACP (n-C18:0ACP)  (cytosol)
   Genes: SAA6008_RS05085